Cardiolipin Biosynthesis CL(i-15:0/i-19:0/i-21:0/24:0) (SMP0526310)

Organism: Mus musculus
Category: Metabolite Pathway / Metabolic

Summary:
Cardiolipin (CL) is an important component of the inner mitochondrial membrane where it constitutes about 20% of the total lipid composition. It is essential for the optimal function of numerous enzymes that are involved in mitochondrial energy metabolism (Wikipedia). Cardiolipin biosynthesis occurs mainly in the mitochondria, but there also exists an alternative synthesis route for CDP-diacylglycerol that takes place in the endoplasmic reticulum. This second route may supplement this pathway. All membrane-localized enzymes are coloured dark green in the image. First, dihydroxyacetone phosphate (or glycerone phosphate) from glycolysis is used by the cytosolic enzyme glycerol-3-phosphate dehydrogenase [NAD(+)] to synthesize sn-glycerol 3-phosphate. Second, the mitochondrial outer membrane enzyme glycerol-3-phosphate acyltransferase esterifies an acyl-group to the sn-1 position of sn-glycerol 3-phosphate to form 1-acyl-sn-glycerol 3-phosphate (lysophosphatidic acid or LPA). Third, the enzyme 1-acyl-sn-glycerol-3-phosphate acyltransferase converts LPA into phosphatidic acid (PA or 1,2-diacyl-sn-glycerol 3-phosphate) by esterifying an acyl-group to the sn-2 position of the glycerol backbone. PA is then transferred to the inner mitochondrial membrane to continue cardiolipin synthesis. Fourth, magnesium-dependent phosphatidate cytidylyltransferase catalyzes the conversion of PA into CDP-diacylglycerol. Fifth, CDP-diacylglycerol--glycerol-3-phosphate 3-phosphatidyltransferase synthesizes phosphatidylglycerophosphate (PGP). Sixth, phosphatidylglycerophosphatase and protein-tyrosine phosphatase dephosphorylates PGP to form phosphatidylglycerol (PG). Last, cardiolipin synthase catalyzes the synthesis of cardiolipin by transferring a phosphatidyl group from a second CDP-diacylglycerol to PG. It requires a divalent metal cation cofactor.

Reactions among these elements:
1. Dihydroxyacetone phosphate + NADH => Glycerol 3-phosphate + NAD; catalyst: Glycerol-3-phosphate dehydrogenase [NAD(+)], cytoplasmic (Gpd1)
2. Isopentadecanoyl-CoA + Glycerol 3-phosphate => Coenzyme A + LysoPA(i-15:0/0:0); catalyst: Glycerol-3-phosphate acyltransferase

Proteins:
Glycerol-3-phosphate dehydrogenase [NAD(+)], cytoplasmic (Gpd1, P13707); Glycerol-3-phosphate dehydrogenase [NAD(+)], cytoplasmic (Gpd1, Q5DTS5); 1-Acyl-sn-glycerol-3-phosphate acyltransferase epsilon (Agpat5, Q9D1E8); 1-acyl-sn-glycerol-3-phosphate acyltransferase epsilon (Agpat5, Q8CGN6); Phosphatidate cytidylyltransferase 2 (Cds2, Q99L43); Phosphatidate cytidylyltransferase 2 (Cds2, Q6NSU1); CDP-diacylglycerol--glycerol-3-phosphate 3-phosphatidyltransferase, mitochondrial (Pgs1, Q8BHF7); CDP-diacylglycerol--glycerol-3-phosphate 3-phosphatidyltransferase, mitochondrial (Pgs1, Q8R4R7); Phosphatidylglycerophosphatase and protein-tyrosine phosphatase 1 (Ptpmt1, Q66GT5); Phosphatidylglycerophosphatase and protein-tyrosine phosphatase 1 (Ptpmt1, Q9D622); Glycerol-3-phosphate acyltransferase; Cardiolipin synthase

Genes in the diagram:
Gpam, Crls1

Metabolites:
CDP-DG(i-15:0/i-19:0); Coenzyme A; Cytidine monophosphate; Cytidine triphosphate; Dihydroxyacetone phosphate; Glycerol 3-phosphate; Hydrogen Ion; Isononadecanoyl-CoA; Isopentadecanoyl-CoA; LysoPA(i-15:0/0:0); NAD; NADH; PG(16:0/16:0); Phosphate; Pyrophosphate; Water

References:
PMID 3027100, PMID 3755721, PMID 3015943, PMID 1721057, PMID 16682971, PMID 16141072